Organism: Bos taurus
Category: Metabolite Pathway / Metabolic
Propagated by homology from SMP0018898

## Description
A triglyceride (TG, triacylglycerol, TAG, or triacylglyceride) is an ester derived from glycerol and three fatty acids. Triglycerides are the main constituents of body fat in humans and other animals, as well as vegetable fat. They are also present in the blood to enable the bidirectional transference of adipose fat and blood glucose from the liver, and are a major component of human skin oils. (Wikipedia) De novo biosynthesis of triglycerides is also known as the phosphatidic acid pathway, and it is mainly associated with the liver and adipose tissue. All membrane-localized enzymes are coloured dark green in the image. First, dihydroxyacetone phosphate (or glycerone phosphate) from glycolysis is used by the cytosolic enzyme glycerol-3-phosphate dehydrogenase [NAD(+)] to synthesize sn-glycerol 3-phosphate. Second, the mitochondrial outer membrane enzyme glycerol-3-phosphate acyltransferase esterifies an acyl-group to the sn-1 position of sn-glycerol 3-phosphate to form 1-acyl-sn-glycerol 3-phosphate (lysophosphatidic acid or LPA). The next three steps are localized to the endoplasmic reticulum membrane. The enzyme 1-acyl-sn-glycerol-3-phosphate acyltransferase converts LPA into phosphatidic acid (1,2-diacyl-sn-glycerol 3-phosphate) by esterifying an acyl-group to the sn-2 position of the glycerol backbone. Next, magnesium-dependent phosphatidate phosphatase catalyzes the conversion of phosphatidic acid into diacylglycerol. Last, the enzyme diacylglycerol O-acyltransferase synthesizes triacylglycerol from diacylglycerol and a fatty acyl-CoA.

## Reactions among these elements
1. Dihydroxyacetone phosphate + NADH => Glycerol 3-phosphate + NAD; enzyme: Glycerol-3-phosphate dehydrogenase [NAD(+)], cytoplasmic (GPD1)
2. Eicosanoyl-CoA + Glycerol 3-phosphate => Coenzyme A + LysoPA(20:0/0:0); enzyme: Glycerol-3-phosphate acyltransferase (GNPAT)
3. LysoPA(20:0/0:0) + Pentadecanoyl-CoA => Coenzyme A + PA(20:0/15:0); enzyme: 1-Acyl-sn-glycerol-3-phosphate acyltransferase (AGPAT1)
4. PA(20:0/15:0) + Water => DG(20:0/15:0/0:0) + Phosphate; enzyme: Phosphatidate phosphatase
5. DG(20:0/15:0/0:0) + γ-Linolenoyl-CoA => TG(20:0/15:0/18:3(6Z,9Z,12Z)) + Coenzyme A; enzyme: Diacylglycerol O-acyltransferase

## Proteins
Glycerol-3-phosphate dehydrogenase [NAD(+)], cytoplasmic (GPD1, Q5EA88)

## Metabolites
Coenzyme A; DG(20:0/15:0/0:0); Dihydroxyacetone phosphate; Eicosanoyl-CoA; Glycerol 3-phosphate; Hydrogen Ion; LysoPA(20:0/0:0); NAD; NADH; PA(20:0/15:0); Pentadecanoyl-CoA; Phosphate; TG(20:0/15:0/18:3(6Z,9Z,12Z)); Water; γ-Linolenoyl-CoA

## References
PMID 16305752, PMID 16276094, PMID 11860120, PMID 19393038, PMID 11827942, PMID 12077321

Pathway: De Novo Triacylglycerol Biosynthesis TG(20:0/15:0/18:3(6Z,9Z,12Z)) (SMP0152583)